Organism: Homo sapiens
Category: Metabolic

Description
A triglyceride (TG, triacylglycerol, TAG, or triacylglyceride) is an ester derived from glycerol and three fatty acids. Triglycerides are the main constituents of body fat in humans and other animals, as well as vegetable fat. They are also present in the blood to enable the bidirectional transference of adipose fat and blood glucose from the liver, and are a major component of human skin oils. (Wikipedia) De novo biosynthesis of triglycerides is also known as the phosphatidic acid pathway, and it is mainly associated with the liver and adipose tissue. All membrane-localized enzymes are coloured dark green in the image. First, dihydroxyacetone phosphate (or glycerone phosphate) from glycolysis is used by the cytosolic enzyme glycerol-3-phosphate dehydrogenase [NAD(+)] to synthesize sn-glycerol 3-phosphate. Second, the mitochondrial outer membrane enzyme glycerol-3-phosphate acyltransferase esterifies an acyl-group to the sn-1 position of sn-glycerol 3-phosphate to form 1-acyl-sn-glycerol 3-phosphate (lysophosphatidic acid or LPA). The next three steps are localized to the endoplasmic reticulum membrane. The enzyme 1-acyl-sn-glycerol-3-phosphate acyltransferase converts LPA into phosphatidic acid (1,2-diacyl-sn-glycerol 3-phosphate) by esterifying an acyl-group to the sn-2 position of the glycerol backbone. Next, magnesium-dependent phosphatidate phosphatase catalyzes the conversion of phosphatidic acid into diacylglycerol. Last, the enzyme diacylglycerol O-acyltransferase synthesizes triacylglycerol from diacylglycerol and a fatty acyl-CoA.

Proteins
Glycerol-3-phosphate acyltransferase 1, mitochondrial (GPAM, Q9HCL2); Glycerol-3-phosphate dehydrogenase [NAD(+)], cytoplasmic (GPD1, P21695); 1-acyl-sn-glycerol-3-phosphate acyltransferase alpha (AGPAT1, Q99943); Diacylglycerol O-acyltransferase 1 (DGAT1, O75907); Phosphatidate phosphatase LPIN1 (LPIN1, Q14693)

Metabolites
Coenzyme A; DG(20:3(8Z,11Z,14Z)/18:3(6Z,9Z,12Z)/0:0); Dihomo-gamma-Linolenoyl-CoA; Dihydroxyacetone phosphate; Glycerol 3-phosphate; Hydrogen Ion; LPA(20:3(8Z,11Z,14Z)/0:0); NAD; NADH; PA(20:3(8Z,11Z,14Z)/18:3(6Z,9Z,12Z)); Phosphate; TG(20:3(8Z,11Z,14Z)/18:3(6Z,9Z,12Z)/18:3(9Z,12Z,15Z)); Water; alpha-Linolenoyl-CoA; gamma-Linolenoyl-CoA

Reactions and transport
1. NADH + Dihydroxyacetone phosphate + Hydrogen Ion => NAD + Glycerol 3-phosphate; catalysed by Glycerol-3-phosphate dehydrogenase [NAD(+)], cytoplasmic (GPD1)
2. Dihomo-gamma-Linolenoyl-CoA + Glycerol 3-phosphate => Coenzyme A + LPA(20:3(8Z,11Z,14Z)/0:0); catalysed by Glycerol-3-phosphate acyltransferase 1, mitochondrial (GPAM)
3. gamma-Linolenoyl-CoA + LPA(20:3(8Z,11Z,14Z)/0:0) => Coenzyme A + PA(20:3(8Z,11Z,14Z)/18:3(6Z,9Z,12Z)); catalysed by 1-acyl-sn-glycerol-3-phosphate acyltransferase alpha (AGPAT1)
4. Water + PA(20:3(8Z,11Z,14Z)/18:3(6Z,9Z,12Z)) => DG(20:3(8Z,11Z,14Z)/18:3(6Z,9Z,12Z)/0:0) + Phosphate; catalysed by Phosphatidate phosphatase LPIN1 (LPIN1)
5. DG(20:3(8Z,11Z,14Z)/18:3(6Z,9Z,12Z)/0:0) + alpha-Linolenoyl-CoA => Coenzyme A + TG(20:3(8Z,11Z,14Z)/18:3(6Z,9Z,12Z)/18:3(9Z,12Z,15Z)); catalysed by Diacylglycerol O-acyltransferase 1 (DGAT1)

Linked pathways
Glycolysis via Dihydroxyacetone phosphate

References
PMID 18238778, PMID 21873652, PMID 16214399, PMID 8944226, PMID 24549054, PMID 7772607, PMID 14702039, PMID 17974005

Pathway: De Novo Triacylglycerol Biosynthesis TG(20:3(8Z,11Z,14Z)/18:3(6Z,9Z,12Z)/18:3(9Z,12Z,15Z)) (SMP0035043, PW035945)